One subsystem of AGORA2 Staphylococcus aureus subsp aureus 21201, a genome-scale metabolic model of Staphylococcus aureus subsp aureus 21201, version 2.01: 10 reactions and 9 genes.

1. 4-hydroxy-tetrahydrodipicolinate synthase
   L-Aspartate 4-semialdehyde + Pyruvate <=> 4-hydroxy-tetrahydrodipicolinate + H2O + H+  (cytosol)
   Genes: 904731.3.654.peg

2. 4-hydroxy-tetrahydrodipicolinate reductase
   4-hydroxy-tetrahydrodipicolinate + H+ + NADH <=> H2O + NAD+ + 2,3,4,5-Tetrahydrodipicolinate  (cytosol)
   Genes: 904731.3.653.peg

3. L,L-diaminopimelate aminotransferase (irreversible)
   L-glutamate + H2O + H+ + 2,3,4,5-Tetrahydrodipicolinate => LL-2,6-Diaminoheptanedioate + 2-Oxoglutarate  (cytosol)
   Genes: 904731.3.652.peg

4. diaminopimelate epimerase, EC 5.1.1.7
   LL-2,6-Diaminoheptanedioate <=> meso-2,6-Diaminoheptanedioate  (cytosol)
   Genes: SA21201_RS06875
   MetaNetX MNXR1432

5. diaminopimelate decarboxylase, EC 4.1.1.20
   meso-2,6-Diaminoheptanedioate + H+ => CO2 + L-lysine  (cytosol)
   Genes: 904731.3.2204_21.peg
   MetaNetX MNXR1430

6. lysine decarboxylase, EC 4.1.1.18
   H+ + L-lysine => 1,5-Diaminopentane + CO2  (cytosol)
   Genes: SA21201_RS04245
   MetaNetX MNXR3346

7. Acetyl-L,L-diaminopimelate aminotransferase, EC 2.6.1.-
   2-Oxoglutarate + N6-Acetyl-LL-2,6-diaminoheptanedioate <=> N Acetyl L 2 amino 6 oxopimelate + L-glutamate  (cytosol)
   Genes: 904731.3.651.peg
   MetaNetX MNXR36038

8. succinyldiaminopimelate transaminase, EC 2.6.1.17
   2-Oxoglutarate + N-Succinyl-LL-2,6-diaminoheptanedioate <=> L-glutamate + N-Succinyl-2-L-amino-6-oxoheptanedioate  (cytosol)
   Genes: SA21201_RS07540
   MetaNetX MNXR32377

9. N-acetyl-L,L-diaminopimelate deacetylase irreversible
   H2O + N6-Acetyl-LL-2,6-diaminoheptanedioate => LL-2,6-Diaminoheptanedioate + Acetate  (cytosol)
   Genes: 904731.3.650_18.peg

10. L-2-Amino-6-oxopimelate conversion to 2,3,4,5-Tetrahydrodipicolinate (spontaneous)
   L-2-Amino-6-oxopimelate => H2O + H+ + 2,3,4,5-Tetrahydrodipicolinate  (cytosol)
   MetaNetX MNXR15641

Genes: 904731.3.652.peg, 904731.3.653.peg, 904731.3.654.peg, 904731.3.651.peg, 904731.3.650_18.peg, 904731.3.2204_21.peg, SA21201_RS06875, SA21201_RS04245, SA21201_RS07540

Subsystem: Lysine metabolism